AGORA2 Parabacteroides goldsteinii ERR2230163: Propanoate metabolism
Organism: Parabacteroides goldsteinii ERR2230163
6 reactions and 13 genes.
Reactions are grouped by the subsystem they have in other AGORA2 strains.

reaction | equation | compartment | EC | gene rule | PMID
Acetoacetyl Coenzyme A:Acetate Coa-Transferase | Acetoacetate + ATP + CoA -> Acetoacetyl-CoA + AMP + Diphosphate | cytoplasm | 6.2.1.16 | (ERR2230163.contigs.RAST.CDS.2667 or ERR2230163.contigs.RAST.CDS.3489 or ERR2230163.contigs.RAST.CDS.265 or ERR2230163.contigs.RAST.CDS.2352 or ERR2230163.contigs.RAST.CDS.5336 or ERR2230163.contigs.RAST.CDS.2369) and unknown gene | -
Methylmalonyl-CoA mutase | Succinyl-CoA <-> (R)-methylmalonyl-CoA(5-) | cytoplasm | 5.4.99.2 | ERR2230163.contigs.RAST.CDS.1153 or ERR2230163.contigs.RAST.CDS.1154 | -
methylmalonyl-CoA epimerase | (R)-methylmalonyl-CoA(5-) <-> (S)-methylmalonyl-CoA(5-) | cytoplasm | 5.1.99.1 | ERR2230163.contigs.RAST.CDS.1896 | -
2-Oxobutanoate formate lyase | 2-Oxobutanoate + CoA -> Formate + Propanoyl-CoA | cytoplasm | 2.3.1.54 | ERR2230163.contigs.RAST.CDS.2499 or ERR2230163.contigs.RAST.CDS.3491 | -
Phosphate acetyltransferase | phosphate + Propanoyl-CoA -> CoA + Propanoyl phosphate | cytoplasm | 2.3.1.8 | ERR2230163.contigs.RAST.CDS.5048 | -
Propionate kinase | ADP + Propanoyl phosphate <-> ATP + Propionate | cytoplasm | 2.7.2.1 | ERR2230163.contigs.RAST.CDS.5049 | -

Genes: ERR2230163.contigs.RAST.CDS.2667, ERR2230163.contigs.RAST.CDS.3489, ERR2230163.contigs.RAST.CDS.265, ERR2230163.contigs.RAST.CDS.2352, ERR2230163.contigs.RAST.CDS.5336, ERR2230163.contigs.RAST.CDS.2369, ERR2230163.contigs.RAST.CDS.1896, ERR2230163.contigs.RAST.CDS.1153, ERR2230163.contigs.RAST.CDS.1154, ERR2230163.contigs.RAST.CDS.2499, ERR2230163.contigs.RAST.CDS.3491, ERR2230163.contigs.RAST.CDS.5049, ERR2230163.contigs.RAST.CDS.5048